A KEGG organism pathway
Organism: Phocaeicola dorei HS1_L_3_B_079 (Prokaryotes > Bacteria > Bacteroidota > Phocaeicola)
The steps and any description are KEGG's general ones. This genome's genes are matched to them by orthology.

Reaction sequence 1:
Step 1: L-Glutamate => L-Glutamyl 5-phosphate. ATP + L-Glutamate <=> ADP + L-Glutamyl 5-phosphate (R00239, EC 2.7.2.11). Catalysed by glutamate 5-kinase: GV66_02960.
Step 2: L-Glutamyl 5-phosphate => L-Glutamate 5-semialdehyde. L-Glutamate 5-semialdehyde + Orthophosphate + NADP+ <=> L-Glutamyl 5-phosphate + NADPH + H+ (R03313, EC 1.2.1.41). Catalysed by glutamate-5-semialdehyde dehydrogenase: GV66_02955.
Step 3: L-Glutamate 5-semialdehyde <=> (S)-1-Pyrroline-5-carboxylate. L-Glutamate 5-semialdehyde <=> (S)-1-Pyrroline-5-carboxylate + H2O (R03314). Non-enzymatic.
Step 4: (S)-1-Pyrroline-5-carboxylate <=> L-Proline. L-Proline + NADP+ <=> (S)-1-Pyrroline-5-carboxylate + NADPH + H+ (R01251, EC 1.5.1.2). Catalysed by pyrroline-5-carboxylate reductase: GV66_03120.

Reaction sequence 2:
Step 1: L-Proline => (S)-1-Pyrroline-5-carboxylate. L-Proline + Quinone <=> (S)-1-Pyrroline-5-carboxylate + Hydroquinone (R01253, EC 1.5.5.2). Catalysed by RHH-type transcriptional regulator, proline utilization regulon repressor / proline dehydrogenase / delta 1-pyrroline-5-carboxylate dehydrogenase: GV66_18755.
Step 2: (S)-1-Pyrroline-5-carboxylate <=> L-Glutamate 5-semialdehyde. L-Glutamate 5-semialdehyde <=> (S)-1-Pyrroline-5-carboxylate + H2O (R03314). Non-enzymatic.
Step 3: L-Glutamate 5-semialdehyde => L-Glutamate. L-Glutamate 5-semialdehyde + NADP+ + H2O <=> L-Glutamate + NADPH + H+ (R13148, EC 1.2.1.88). Catalysed by RHH-type transcriptional regulator, proline utilization regulon repressor / proline dehydrogenase / delta 1-pyrroline-5-carboxylate dehydrogenase: GV66_18755.

Reaction sequence 3:
Step 1: L-Ornithine <=> L-Glutamate 5-semialdehyde. L-Ornithine + 2-Oxoglutarate <=> L-Glutamate 5-semialdehyde + L-Glutamate (R00667, EC 2.6.1.13). Catalysed by ornithine--oxo-acid transaminase: rocD (GV66_11730).
Step 2: L-Glutamate 5-semialdehyde <=> (S)-1-Pyrroline-5-carboxylate. L-Glutamate 5-semialdehyde <=> (S)-1-Pyrroline-5-carboxylate + H2O (R03314). Non-enzymatic.
Step 3: (S)-1-Pyrroline-5-carboxylate <=> L-Proline. L-Proline + NAD+ <=> (S)-1-Pyrroline-5-carboxylate + NADH + H+ (R01248, EC 1.5.1.2). Catalysed by pyrroline-5-carboxylate reductase: GV66_03120. Alternatively: Reaction R01251 (GV66_03120), as in step 4 of reaction sequence 1.
Step 4: L-Proline => (S)-1-Pyrroline-5-carboxylate. Reaction R01253 (GV66_18755), as in step 1 of reaction sequence 2.

Reaction sequence 4 (genes listed for only part of it):
Step 1: L-Arginine => Agmatine. L-Arginine <=> Agmatine + CO2 (R00566, EC 4.1.1.19). Catalysed by arginine decarboxylase: GV66_04755.
Step 2: Agmatine => Putrescine. Reaction R01157. No gene is listed for this step.
Step 3: New starting compound: S-Adenosyl-L-methionine => S-Adenosylmethioninamine. S-Adenosyl-L-methionine + H+ <=> S-Adenosylmethioninamine + CO2 (R00178, EC 4.1.1.50). Catalysed by S-adenosylmethionine decarboxylase: GV66_19160.
Step 4: S-Adenosylmethioninamine + Putrescine => Spermidine. Reaction R01920. No gene is listed for this step.

Further reactions:
L-Arginine => L-Ornithine. L-Arginine + H2O <=> L-Ornithine + Urea (R00551, EC 3.5.3.1). Catalysed by arginase: GV66_17550.
Agmatine => N-Carbamoylputrescine. Agmatine + H2O <=> N-Carbamoylputrescine + Ammonia (R01416, EC 3.5.3.12). Catalysed by agmatine deiminase: GV66_17325.
N-Carbamoylputrescine => Putrescine. N-Carbamoylputrescine + H2O <=> Putrescine + CO2 + Ammonia (R01152, EC 3.5.1.53). Catalysed by N-carbamoylputrescine amidase: GV66_17320.
Putrescine => N-Acetylputrescine. Acetyl-CoA + Putrescine <=> CoA + N-Acetylputrescine (R01154, EC 2.3.1.57). Catalysed by diamine N-acetyltransferase: GV66_15810.
Agmatine => N1-[(S)-3-amino-3-carboxypropyl]agmatine. N1-[(S)-3-amino-3-carboxypropyl]agmatine + NADP+ + H2O <=> Agmatine + L-Aspartate 4-semialdehyde + NADPH + H+ (R13291, EC 1.5.1.55). Catalysed by carboxyaminopropylagmatine dehydrogenase: GV66_12420.
N1-[(S)-3-amino-3-carboxypropyl]agmatine => N1-(3-Aminopropyl)agmatine. N1-[(S)-3-amino-3-carboxypropyl]agmatine <=> N1-(3-Aminopropyl)agmatine + CO2 (R13284, EC 4.1.1.127). Catalysed by carboxyaminopropylagmatine decarboxylase: GV66_18335.
Creatinine <=> Creatine. Creatinine + H2O <=> Creatine (R01884, EC 3.5.2.10). Catalysed by creatinine amidohydrolase: GV66_03565.
L-Glutamate 5-semialdehyde => L-Glutamate. L-Glutamate 5-semialdehyde + NAD+ + H2O <=> L-Glutamate + NADH + H+ (R00245, EC 1.2.1.88). Catalysed by RHH-type transcriptional regulator, proline utilization regulon repressor / proline dehydrogenase / delta 1-pyrroline-5-carboxylate dehydrogenase: GV66_18755.
(S)-1-Pyrroline-5-carboxylate => L-Glutamate. (S)-1-Pyrroline-5-carboxylate + NAD+ + 2 H2O <=> L-Glutamate + NADH + H+ (R00707, EC 1.2.1.88). Catalysed by RHH-type transcriptional regulator, proline utilization regulon repressor / proline dehydrogenase / delta 1-pyrroline-5-carboxylate dehydrogenase: GV66_18755.
L-1-Pyrroline-3-hydroxy-5-carboxylate => Hydroxyproline. Hydroxyproline + NAD+ <=> L-1-Pyrroline-3-hydroxy-5-carboxylate + NADH + H+ (R03291, EC 1.5.1.2). Catalysed by pyrroline-5-carboxylate reductase: GV66_03120.
Hydroxyproline => (S)-1-Pyrroline-5-carboxylate. Hydroxyproline <=> (S)-1-Pyrroline-5-carboxylate + H2O (R11819, EC 4.2.1.172). Catalysed by trans-4-hydroxy-L-proline dehydratase: GV66_04255.
L-1-Pyrroline-3-hydroxy-5-carboxylate => Hydroxyproline. Hydroxyproline + NADP+ <=> L-1-Pyrroline-3-hydroxy-5-carboxylate + NADPH + H+ (R03293, EC 1.5.1.2). Catalysed by pyrroline-5-carboxylate reductase: GV66_03120.
L-4-Hydroxyglutamate semialdehyde => L-erythro-4-Hydroxyglutamate. L-erythro-4-Hydroxyglutamate + NADH + H+ <=> L-4-Hydroxyglutamate semialdehyde + NAD+ + H2O (R05051, EC 1.2.1.88). Catalysed by RHH-type transcriptional regulator, proline utilization regulon repressor / proline dehydrogenase / delta 1-pyrroline-5-carboxylate dehydrogenase: GV66_18755.
L-erythro-4-Hydroxyglutamate => (4R)-4-Hydroxy-2-oxoglutarate. L-erythro-4-Hydroxyglutamate + 2-Oxoglutarate <=> (4R)-4-Hydroxy-2-oxoglutarate + L-Glutamate (R05052, EC 2.6.1.1). Catalysed by aspartate aminotransferase: GV66_00830, GV66_20595.
L-1-Pyrroline-3-hydroxy-5-carboxylate => L-erythro-4-Hydroxyglutamate. L-1-Pyrroline-3-hydroxy-5-carboxylate + NAD+ + 2 H2O <=> L-erythro-4-Hydroxyglutamate + NADH + H+ (R04444, EC 1.2.1.88). Catalysed by RHH-type transcriptional regulator, proline utilization regulon repressor / proline dehydrogenase / delta 1-pyrroline-5-carboxylate dehydrogenase: GV66_18755.
L-1-Pyrroline-3-hydroxy-5-carboxylate => L-erythro-4-Hydroxyglutamate. L-1-Pyrroline-3-hydroxy-5-carboxylate + NADP+ + 2 H2O <=> L-erythro-4-Hydroxyglutamate + NADPH + H+ (R04445, EC 1.2.1.88). Catalysed by RHH-type transcriptional regulator, proline utilization regulon repressor / proline dehydrogenase / delta 1-pyrroline-5-carboxylate dehydrogenase: GV66_18755.

Name of this pathway: Arginine and proline metabolism - Phocaeicola dorei HS1_L_3_B_079
KEGG pathway bdh00330
Class: Metabolism > Amino acid metabolism

Modules complete in this genome:
Proline biosynthesis, glutamate => proline (M00015)
Proline degradation, proline => glutamate (M00970)
